One subsystem of SRR9274838.asm1 (Gibbons-Lab/2021_microbiome_course_data), a genome-scale metabolic model of an organism or community that the file does not name: 10 reactions and 7 genes.
The model file names no subsystems; reactions are grouped by the subsystem or pathway that their identifiers have in BiGG, VMH, KEGG or MetaCyc, so a group may be only a fragment of its pathway.

reaction | equation | compartment | EC | gene rule | PMID
L-arginine transport via ABC system | L-Arginine [extracellular space] + ATP [cytosol] + H2O [cytosol] => ADP [cytosol] + L-Arginine [cytosol] + H+ [cytosol] + Phosphate [cytosol] | several | 3.6.3.21 | k141_0_19 or k141_171_22 or k141_21_38 or k141_234_13 or k141_273_146 | -
L-asparagine transport via ABC system | L-Asparagine [extracellular space] + ATP [cytosol] + H2O [cytosol] => ADP [cytosol] + L-Asparagine [cytosol] + H+ [cytosol] + Phosphate [cytosol] | several | - | k141_0_19 or k141_21_38 or k141_273_146 | -
Glycine transport via ABC system | ATP [cytosol] + Glycine [extracellular space] + H2O [cytosol] => ADP [cytosol] + Glycine [cytosol] + H+ [cytosol] + Phosphate [cytosol] | several | - | k141_0_19 or k141_21_38 or k141_273_146 | -
L-lysine transport via ABC system | ATP [cytosol] + H2O [cytosol] + L-Lysine [extracellular space] => ADP [cytosol] + H+ [cytosol] + L-Lysine [cytosol] + Phosphate [cytosol] | several | 3.6.3.21 | k141_0_19 or k141_21_38 or k141_273_146 | -
NAabc | ATP [cytosol] + H2O [cytosol] + Sodium [extracellular space] => ADP [cytosol] + H+ [cytosol] + Sodium [cytosol] + Phosphate [cytosol] | several | - | k141_68_102 | -
PHEabc | ATP [cytosol] + H2O [cytosol] + L-Phenylalanine [extracellular space] => ADP [cytosol] + H+ [cytosol] + L-Phenylalanine [cytosol] + Phosphate [cytosol] | several | - | k141_0_19 or k141_21_38 or k141_273_146 | -
L-serine transport via ABC system | ATP [cytosol] + H2O [cytosol] + L-Serine [extracellular space] => ADP [cytosol] + H+ [cytosol] + Phosphate [cytosol] + L-Serine [cytosol] | several | - | k141_0_19 or k141_21_38 or k141_273_146 | -
L-threonine transport via ABC system | ATP [cytosol] + H2O [cytosol] + L-Threonine [extracellular space] => ADP [cytosol] + H+ [cytosol] + Phosphate [cytosol] + L-Threonine [cytosol] | several | - | k141_0_19 or k141_135_8 or k141_21_38 or k141_273_146 | -
TRPabc | ATP [cytosol] + H2O [cytosol] + L-Tryptophan [extracellular space] => ADP [cytosol] + H+ [cytosol] + Phosphate [cytosol] + L-Tryptophan [cytosol] | several | - | k141_0_19 or k141_21_38 or k141_273_146 | -
TYRabc | ATP [cytosol] + H2O [cytosol] + L-Tyrosine [extracellular space] => ADP [cytosol] + H+ [cytosol] + Phosphate [cytosol] + L-Tyrosine [cytosol] | several | - | k141_0_19 or k141_21_38 or k141_273_146 | -

Subsystem: ATP-driven transport